One subsystem of iCTH669 (jonathanrsr/ChE-411-Project), a genome-scale metabolic model of an organism or community that the file does not name: 6 reactions and 7 genes.
The model file names no subsystems; reactions are grouped by the subsystem or pathway that their identifiers have in BiGG, VMH, KEGG or MetaCyc, so a group may be only a fragment of its pathway.

1. UDP-glucuronate 5-epimerase, EC 5.1.3.12
   UDPglucuronate_c ⇌ UDP-L-iduronate  (cytosol)
   Genes: GenBank_NAD__dependent_epimerase/dehydratase_Clo1313_1999 or GenBank_NAD__dependent_epimerase/dehydratase_Clo1313_0892
   KEGG R01387

2. CTP:N-glycoloylneuraminate cytidylyltransferase, EC 2.7.7.43
   NeuNGc + CTP_c → CMP-NeuNGc + PPi_c  (cytosol)
   Genes: GenBank_acylneuraminate_cytidylyltransferase_Clo1313_0228
   KEGG R04215; MetaNetX MNXR15600

3. UTP:N-acetyl-alpha-D-glucosamine-1-phosphate uridylyltransferase, EC 2.7.7.23
   N Acetyl D glucosamine1 phosphate c + UTP_c + H plus c → PPi_c + UDP N acetylglucosamine c  (cytosol)
   Genes: GenBank_UDP__N__acetylglucosamine_pyrophosphorylase_Clo1313_0217
   Rhea 13509, 13510, 13511, 13512; KEGG R00416; MetaNetX MNXR5200

4. UDP-N-acetylmuramate:NAD+ oxidoreductase, EC 1.1.1.158
   H plus c + NADH_c + UDP N acetylglucosamine enolpyruvate c → NAD_c + UDP MurNAc c  (cytosol)
   Genes: GenBank_UDP__N__acetylenolpyruvoylglucosamine_reductase_Clo1313_2119
   KEGG R03191; MetaNetX MNXR56251

5. UDP-N-acetyl-D-galactosamine dehydrogenase, EC 1.1.1.-
   H2O_c + 2 NAD_c + UDP N acetyl D galactosamine c ⇌ 3 H plus c + 2 NADH_c + UDP N acetyl D galactosaminuronic acid c  (cytosol)
   Genes: GenBank_nucleotide_sugar_dehydrogenase_Clo1313_3003
   KEGG R06894; MetaNetX MNXR60312

6. CDP 4 dehydro 6 deoxyglucose reductase (NADP), EC 1.17.1.1
   CDP 4 dehydro 6 deoxy D glucose c + H plus c + NADPH_c → CDP 4 dehydro 3 6 dideoxy D glucose c + H2O_c + NADP_c  (cytosol)
   Genes: GenBank_DegT/DnrJ/EryC1/StrS_aminotransferase_Clo1313_0145
   Rhea 19657, 19658, 19659, 19660; KEGG R03392; MetaNetX MNXR15327

Subsystem: Amino sugar and nucleotide sugar metabolism